One subsystem of blankName (saracardoso/Metabolic_Models), a genome-scale metabolic model of Homo sapiens: 55 reactions and 11 genes.

reaction | equation | compartment | EC | gene rule | PMID
MAR02942 | AMP + lauroyl-CoA + PPi -> ATP + CoA + lauric acid | endoplasmic reticulum | 6.2.1.3 | ACSL4 or ACSBG1 or ACSL3 or ACSBG2 or SLC27A2 or ACSL1 or ACSL6 or ACSL5 or MEIKIN | - Closed in the default model.
MAR02943 | AMP + PPi + tridecanoyl-CoA -> ATP + CoA + tridecylic acid | endoplasmic reticulum | 6.2.1.3 | ACSL4 or ACSBG1 or ACSL3 or ACSBG2 or SLC27A2 or ACSL1 or ACSL6 or ACSL5 or MEIKIN | - Closed in the default model.
MAR02944 | AMP + myristoyl-CoA + PPi -> ATP + CoA + myristic acid | endoplasmic reticulum | 6.2.1.3 | ACSL4 or ACSBG1 or ACSL3 or ACSBG2 or SLC27A2 or ACSL1 or ACSL6 or ACSL5 or MEIKIN | - Closed in the default model.
MAR02945 | 5-tetradecenoyl-CoA + AMP + PPi -> ATP + CoA + physeteric acid | endoplasmic reticulum | 6.2.1.3 | ACSL4 or ACSBG1 or ACSL3 or ACSBG2 or SLC27A2 or ACSL1 or ACSL6 or ACSL5 or MEIKIN | - Closed in the default model.
MAR02946 | (9E)-tetradecenoic acid + ATP + CoA -> (9E)-tetradecenoyl-CoA + AMP + PPi | endoplasmic reticulum | 6.2.1.3 | ACSL4 or ACSBG1 or ACSL3 or ACSBG2 or SLC27A2 or ACSL1 or ACSL6 or ACSL5 or MEIKIN | - Closed in the default model.
MAR02947 | (7Z)-tetradecenoic acid + ATP + CoA -> (7Z)-tetradecenoyl-CoA + AMP + PPi | endoplasmic reticulum | 6.2.1.3 | ACSL4 or ACSBG1 or ACSL3 or ACSBG2 or SLC27A2 or ACSL1 or ACSL6 or ACSL5 or MEIKIN | - Closed in the default model.
MAR02948 | AMP + pentadecanoyl-CoA + PPi -> ATP + CoA + pentadecylic acid | endoplasmic reticulum | 6.2.1.3 | ACSL4 or ACSBG1 or ACSL3 or ACSBG2 or SLC27A2 or ACSL1 or ACSL6 or ACSL5 or MEIKIN | - Closed in the default model.
MAR02949 | AMP + palmitoyl-CoA + PPi -> ATP + CoA + palmitate | endoplasmic reticulum | 6.2.1.3 | ACSL4 or ACSBG1 or ACSL3 or ACSBG2 or SLC27A2 or ACSL1 or ACSL6 or ACSL5 or MEIKIN | 8584017, 10548543, 17379924, 17681178, 10548543 Closed in the default model.
MAR02951 | 7-hexadecenoyl-CoA + AMP + PPi -> 7-palmitoleic acid + ATP + CoA | endoplasmic reticulum | 6.2.1.3 | ACSL4 or ACSBG1 or ACSL3 or ACSBG2 or SLC27A2 or ACSL1 or ACSL6 or ACSL5 or MEIKIN | - Closed in the default model.
MAR02952 | AMP + palmitoleoyl-CoA + PPi -> ATP + CoA + palmitolate | endoplasmic reticulum | 6.2.1.3 | ACSL4 or ACSBG1 or ACSL3 or ACSBG2 or SLC27A2 or ACSL1 or ACSL6 or ACSL5 or MEIKIN | 8584017, 9784915, 10479480 Closed in the default model.
MAR02954 | AMP + heptadecanoyl-CoA + PPi -> ATP + CoA + margaric acid | endoplasmic reticulum | 6.2.1.3 | ACSL4 or ACSBG1 or ACSL3 or ACSBG2 or SLC27A2 or ACSL1 or ACSL6 or ACSL5 or MEIKIN | - Closed in the default model.
MAR02955 | (10Z)-heptadecenoic acid + ATP + CoA -> (10Z)-heptadecenoyl-CoA + AMP + PPi | endoplasmic reticulum | 6.2.1.3 | ACSL4 or ACSBG1 or ACSL3 or ACSBG2 or SLC27A2 or ACSL1 or ACSL6 or ACSL5 or MEIKIN | - Closed in the default model.
MAR02956 | 9-heptadecenoyl-CoA + AMP + PPi -> 9-heptadecylenic acid + ATP + CoA | endoplasmic reticulum | 6.2.1.3 | ACSL4 or ACSBG1 or ACSL3 or ACSBG2 or SLC27A2 or ACSL1 or ACSL6 or ACSL5 or MEIKIN | - Closed in the default model.
MAR02957 | AMP + PPi + stearoyl-CoA -> ATP + CoA + stearate | endoplasmic reticulum | 6.2.1.3 | ACSL4 or ACSBG1 or ACOT2 or ACSL3 or ACSBG2 or SLC27A2 or ACSL1 or ACSL6 or ACOT4 or ACSL5 or MEIKIN | 8584017 Closed in the default model.
MAR02959 | ATP + CoA + oleate -> AMP + oleoyl-CoA + PPi | endoplasmic reticulum | 6.2.1.3 | ACSL4 or ACSBG1 or ACSL3 or ACSBG2 or SLC27A2 or ACSL1 or ACSL6 or ACSL5 or MEIKIN | 8584017 Closed in the default model.
MAR02961 | (9E)-octadecenoyl-CoA + AMP + PPi -> ATP + CoA + elaidate | endoplasmic reticulum | 6.2.1.3 | ACSL4 or ACSBG1 or ACSL3 or ACSBG2 or SLC27A2 or ACSL1 or ACSL6 or ACSL5 or MEIKIN | - Closed in the default model.
MAR02962 | (13Z)-octadecenoic acid + ATP + CoA -> (13Z)-octadecenoyl-CoA + AMP + PPi | endoplasmic reticulum | 6.2.1.3 | ACSL4 or ACSBG1 or ACSL3 or ACSBG2 or SLC27A2 or ACSL1 or ACSL6 or ACSL5 or MEIKIN | - Closed in the default model.
MAR02963 | AMP + cis-vaccenoyl-CoA + PPi -> ATP + cis-vaccenic acid + CoA | endoplasmic reticulum | 6.2.1.3 | ACSL4 or ACSBG1 or ACSL3 or ACSBG2 or SLC27A2 or ACSL1 or ACSL6 or ACSL5 or MEIKIN | - Closed in the default model.
MAR02964 | (6Z,9Z)-octadecadienoic acid + ATP + CoA -> (6Z,9Z)-octadecadienoyl-CoA + AMP + PPi | endoplasmic reticulum | 6.2.1.3 | ACSL4 or ACSBG1 or ACSL3 or ACSBG2 or SLC27A2 or ACSL1 or ACSL6 or ACSL5 or MEIKIN | - Closed in the default model.
MAR02965 | AMP + nonadecanoyl-CoA + PPi -> ATP + CoA + nonadecylic acid | endoplasmic reticulum | 6.2.1.3 | ACSL4 or ACSBG1 or ACSL3 or ACSBG2 or SLC27A2 or ACSL1 or ACSL6 or ACSL5 or MEIKIN | - Closed in the default model.
MAR02966 | AMP + eicosanoyl-CoA + PPi -> ATP + CoA + eicosanoate | endoplasmic reticulum | 6.2.1.3 | ACSL4 or ACSBG1 or ACSL3 or ACSBG2 or SLC27A2 or ACSL1 or ACSL6 or ACSL5 or MEIKIN | - Closed in the default model.
MAR02967 | (11Z)-eicosenoyl-CoA + AMP + PPi -> ATP + cis-gondoic acid + CoA | endoplasmic reticulum | 6.2.1.3 | ACSL4 or ACSBG1 or ACSL3 or ACSBG2 or SLC27A2 or ACSL1 or ACSL6 or ACSL5 or MEIKIN | - Closed in the default model.
MAR02968 | (13Z)-eicosenoic acid + ATP + CoA -> (13Z)-eicosenoyl-CoA + AMP + PPi | endoplasmic reticulum | 6.2.1.3 | ACSL4 or ACSBG1 or ACSL3 or ACSBG2 or SLC27A2 or ACSL1 or ACSL6 or ACSL5 or MEIKIN | - Closed in the default model.
MAR02969 | 9-eicosenoic acid + ATP + CoA -> 9-eicosenoyl-CoA + AMP + PPi | endoplasmic reticulum | 6.2.1.3 | ACSL4 or ACSBG1 or ACSL3 or ACSBG2 or SLC27A2 or ACSL1 or ACSL6 or ACSL5 or MEIKIN | - Closed in the default model.
MAR02970 | (8Z,11Z)-eicosadienoyl-CoA + AMP + PPi -> 8,11-eicosadienoic acid + ATP + CoA | endoplasmic reticulum | 6.2.1.3 | ACSL4 or ACSBG1 or ACSL3 or ACSBG2 or SLC27A2 or ACSL1 or ACSL6 or ACSL5 or MEIKIN | - Closed in the default model.
MAR02971 | (5Z,8Z,11Z)-eicosatrienoyl-CoA + AMP + PPi -> ATP + CoA + mead acid | endoplasmic reticulum | 6.2.1.3 | ACSL4 or ACSBG1 or ACSL3 or ACSBG2 or SLC27A2 or ACSL1 or ACSL6 or ACSL5 or MEIKIN | - Closed in the default model.
MAR02972 | AMP + heneicosanoyl-CoA + PPi -> ATP + CoA + henicosanoic acid | endoplasmic reticulum | 6.2.1.3 | ACSL4 or ACSBG1 or ACSL3 or ACSBG2 or SLC27A2 or ACSL1 or ACSL6 or ACSL5 or MEIKIN | - Closed in the default model.
MAR02973 | AMP + docosanoyl-CoA + PPi -> ATP + behenic acid + CoA | endoplasmic reticulum | 6.2.1.3 | ACSL4 or ACSBG1 or ACSL3 or ACSBG2 or SLC27A2 or ACSL1 or ACSL6 or ACSL5 or MEIKIN | - Closed in the default model.
MAR02974 | (13Z)-docosenoyl-CoA + AMP + PPi -> ATP + cis-erucic acid + CoA | endoplasmic reticulum | 6.2.1.3 | ACSL4 or ACSBG1 or ACSL3 or ACSBG2 or SLC27A2 or ACSL1 or ACSL6 or ACSL5 or MEIKIN | - Closed in the default model.
MAR02975 | (11Z)-docosenoyl-CoA + AMP + PPi -> ATP + cis-cetoleic acid + CoA | endoplasmic reticulum | 6.2.1.3 | ACSL4 or ACSBG1 or ACSL3 or ACSBG2 or SLC27A2 or ACSL1 or ACSL6 or ACSL5 or MEIKIN | - Closed in the default model.
MAR02976 | AMP + PPi + tricosanoyl-CoA -> ATP + CoA + tricosanoic acid | endoplasmic reticulum | 6.2.1.3 | ACSL4 or ACSBG1 or ACSL3 or ACSBG2 or SLC27A2 or ACSL1 or ACSL6 or ACSL5 or MEIKIN | - Closed in the default model.
MAR02977 | AMP + PPi + tetracosanoyl-CoA -> ATP + CoA + lignocerate | endoplasmic reticulum | 6.2.1.3 | ACSL4 or ACSBG1 or ACSL3 or ACSBG2 or SLC27A2 or ACSL1 or ACSL6 or ACSL5 or MEIKIN | - Closed in the default model.
MAR02978 | (15Z)-tetracosenoyl-CoA + AMP + PPi -> ATP + CoA + nervonic acid | endoplasmic reticulum | 6.2.1.3 | ACSL4 or ACSBG1 or ACSL3 or ACSBG2 or SLC27A2 or ACSL1 or ACSL6 or ACSL5 or MEIKIN | - Closed in the default model.
MAR02979 | AMP + hexacosanoyl-CoA + PPi -> ATP + cerotic acid + CoA | endoplasmic reticulum | 6.2.1.3 | ACSL4 or ACSBG1 or ACSL3 or ACSBG2 or SLC27A2 or ACSL1 or ACSL6 or ACSL5 or MEIKIN | - Closed in the default model.
MAR02980 | AMP + hexacosenoyl-CoA + PPi -> ATP + CoA + ximenic acid | endoplasmic reticulum | 6.2.1.3 | ACSL4 or ACSBG1 or ACSL3 or ACSBG2 or SLC27A2 or ACSL1 or ACSL6 or ACSL5 or MEIKIN | - Closed in the default model.
MAR02981 | AMP + linolenoyl-CoA + PPi <-> ATP + CoA + linolenate | endoplasmic reticulum | 6.2.1.3 | ACSL4 or ACSBG1 or ACSL3 or ACSBG2 or SLC27A2 or ACSL1 or ACSL6 or ACSL5 or MEIKIN | -
MAR02982 | (6Z,9Z,12Z,15Z)-octadecatetraenoyl-CoA + AMP + PPi <-> ATP + CoA + stearidonic acid | endoplasmic reticulum | 6.2.1.3 | ACSL4 or ACSBG1 or ACSL3 or ACSBG2 or SLC27A2 or ACSL1 or ACSL6 or ACSL5 or MEIKIN | -
MAR02983 | (8Z,11Z,14Z,17Z)-eicosatetraenoyl-CoA + AMP + PPi -> ATP + CoA + omega-3-arachidonic acid | endoplasmic reticulum | 6.2.1.3 | ACSL4 or ACSBG1 or ACSL3 or ACSBG2 or SLC27A2 or ACSL1 or ACSL6 or ACSL5 or MEIKIN | - Closed in the default model.
MAR02984 | (5Z,8Z,11Z,14Z,17Z)-eicosapentaenoyl-CoA + AMP + PPi <-> ATP + CoA + EPA | endoplasmic reticulum | 6.2.1.3 | ACSL4 or ACSBG1 or ACSL3 or ACSBG2 or SLC27A2 or ACSL1 or ACSL6 or ACSL5 or MEIKIN | 10479480, 9784915, 10479480, 9784915
MAR02985 | (7Z,10Z,13Z,16Z,19Z)-docosapentaenoyl-CoA + AMP + PPi -> ATP + CoA + DPA | endoplasmic reticulum | 6.2.1.3 | ACSL4 or ACSBG1 or ACSL3 or ACSBG2 or SLC27A2 or ACSL1 or ACSL6 or ACSL5 or MEIKIN | - Closed in the default model.
MAR02986 | (9Z,12Z,15Z,18Z,21Z)-TPA + ATP + CoA -> (9Z,12Z,15Z,18Z,21Z)-tetracosapentaenoyl-CoA + AMP + PPi | endoplasmic reticulum | 6.2.1.3 | ACSL4 or ACSBG1 or ACSL3 or ACSBG2 or SLC27A2 or ACSL1 or ACSL6 or ACSL5 or MEIKIN | - Closed in the default model.
MAR02987 | (6Z,9Z,12Z,15Z,18Z,21Z)-THA + ATP + CoA -> (6Z,9Z,12Z,15Z,18Z,21Z)-tetracosahexaenoyl-CoA + AMP + PPi | endoplasmic reticulum | 6.2.1.3 | ACSL4 or ACSBG1 or ACSL3 or ACSBG2 or SLC27A2 or ACSL1 or ACSL6 or ACSL5 or MEIKIN | 9784915, 9784915 Closed in the default model.
MAR02988 | (4Z,7Z,10Z,13Z,16Z,19Z)-docosahexaenoyl-CoA + AMP + PPi -> ATP + CoA + DHA | endoplasmic reticulum | 6.2.1.3 | ACSL4 or ACSBG1 or ACSL3 or ACSBG2 or SLC27A2 or ACSL1 or ACSL6 or ACSL5 or MEIKIN | - Closed in the default model.
MAR02989 | (11Z,14Z,17Z)-eicosatrienoic acid + ATP + CoA -> (11Z,14Z,17Z)-eicosatrienoyl-CoA + AMP + PPi | endoplasmic reticulum | 6.2.1.3 | ACSL4 or ACSBG1 or ACSL3 or ACSBG2 or SLC27A2 or ACSL1 or ACSL6 or ACSL5 or MEIKIN | - Closed in the default model.
MAR02990 | 13,16,19-docosatrienoic acid + ATP + CoA -> 13,16,19-docosatrienoyl-CoA + AMP + PPi | endoplasmic reticulum | 6.2.1.3 | ACSL4 or ACSBG1 or ACSL3 or ACSBG2 or SLC27A2 or ACSL1 or ACSL6 or ACSL5 or MEIKIN | - Closed in the default model.
MAR02991 | AMP + linoleoyl-CoA + PPi <-> ATP + CoA + linoleate | endoplasmic reticulum | 6.2.1.3 | ACSL4 or ACSBG1 or ACSL3 or ACSBG2 or SLC27A2 or ACSL1 or ACSL6 or ACSL5 or MEIKIN | 8584017
MAR02992 | AMP + gamma-linolenoyl-CoA + PPi -> ATP + CoA + gamma-linolenate | endoplasmic reticulum | 6.2.1.3 | ACSL4 or ACSBG1 or ACSL3 or ACSBG2 or SLC27A2 or ACSL1 or ACSL6 or ACSL5 or MEIKIN | 8584017 Closed in the default model.
MAR02994 | AMP + dihomo-gamma-linolenoyl-CoA + PPi <-> ATP + CoA + dihomo-gamma-linolenate | endoplasmic reticulum | 6.2.1.3 | ACSL4 or ACSBG1 or ACSL3 or ACSBG2 or SLC27A2 or ACSL1 or ACSL6 or ACSL5 or MEIKIN | -
MAR02996 | AMP + arachidonyl-CoA + PPi -> arachidonate + ATP + CoA | endoplasmic reticulum | 6.2.1.3 | ACSL4 or ACSBG1 or ACSL3 or ACSBG2 or SLC27A2 or ACSL1 or ACSL6 or ACSL5 or MEIKIN | 8584017, 12525535, 11889465 Closed in the default model.
MAR02998 | (7Z,10Z,13Z,16Z)-docosatetraenoyl-CoA + AMP + PPi -> adrenic acid + ATP + CoA | endoplasmic reticulum | 6.2.1.3 | ACSL4 or ACSBG1 or ACSL3 or ACSBG2 or SLC27A2 or ACSL1 or ACSL6 or ACSL5 or MEIKIN | - Closed in the default model.
MAR02999 | (9Z,12Z,15Z,18Z)-TTA + ATP + CoA -> (9Z,12Z,15Z,18Z)-tetracosatetraenoyl-CoA + AMP + PPi | endoplasmic reticulum | 6.2.1.3 | ACSL4 or ACSBG1 or ACSL3 or ACSBG2 or SLC27A2 or ACSL1 or ACSL6 or ACSL5 or MEIKIN | - Closed in the default model.
MAR03000 | (6Z,9Z,12Z,15Z,18Z)-TPA + ATP + CoA -> (6Z,9Z,12Z,15Z,18Z)-tetracosapentaenoyl-CoA + AMP + PPi | endoplasmic reticulum | 6.2.1.3 | ACSL4 or ACSBG1 or ACSL3 or ACSBG2 or SLC27A2 or ACSL1 or ACSL6 or ACSL5 or MEIKIN | 10479480, 9784915, 10479480, 9784915 Closed in the default model.
MAR03001 | (4Z,7Z,10Z,13Z,16Z)-DPA + ATP + CoA -> (4Z,7Z,10Z,13Z,16Z)-docosapentaenoyl-CoA + AMP + PPi | endoplasmic reticulum | 6.2.1.3 | ACSL4 or ACSBG1 or ACSL3 or ACSBG2 or SLC27A2 or ACSL1 or ACSL6 or ACSL5 or MEIKIN | - Closed in the default model.
MAR03002 | (11Z,14Z)-eicosadienoic acid + ATP + CoA -> (11Z,14Z)-eicosadienoyl-CoA + AMP + PPi | endoplasmic reticulum | 6.2.1.3 | ACSL4 or ACSBG1 or ACSL3 or ACSBG2 or SLC27A2 or ACSL1 or ACSL6 or ACSL5 or MEIKIN | - Closed in the default model.
MAR03003 | (13Z,16Z)-docosadienoic acid + ATP + CoA -> (13Z,16Z)-docosadienoyl-CoA + AMP + PPi | endoplasmic reticulum | 6.2.1.3 | ACSL4 or ACSBG1 or ACSL3 or ACSBG2 or SLC27A2 or ACSL1 or ACSL6 or ACSL5 or MEIKIN | - Closed in the default model.

Subsystem: Fatty acid activation (endoplasmic reticular)